AGORA2 Shigella flexneri K 272: Nucleotide salvage pathway
Organism: Shigella flexneri K 272
4 reactions and 4 genes.

reaction | equation | compartment | EC | gene rule | PMID
Adenine Phosphoribosyltransferase | Adenine + 5-Phospho-alpha-D-ribose 1-diphosphate => AMP + Diphosphate | cytosol | 2.4.2.7, 2.4.2.8 | SFK272_RS03620 | -
Guanine Phosphoribosyltransferase | Guanine + 5-Phospho-alpha-D-ribose 1-diphosphate => GMP + Diphosphate | cytosol | 2.4.2.22, 2.4.2.7, 2.4.2.8 | SFK272_RS02295 or SFK272_RS02915 | -
Hypoxanthine Phosphoribosyltransferase (Hypoxanthine) | Hypoxanthine + 5-Phospho-alpha-D-ribose 1-diphosphate => IMP + Diphosphate | cytosol | 2.4.2.8 | SFK272_RS02295 | -
uracil phosphoribosyltransferase | 5-Phospho-alpha-D-ribose 1-diphosphate + uracil => Diphosphate + UMP | cytosol | 2.4.2.9 | unknown gene and SFK272_RS15840 | -

Genes: SFK272_RS03620, SFK272_RS02295, SFK272_RS02915, SFK272_RS15840